matlab (SysBioChalmers/nomenclature-toolbox): Reactions with no subsystem (part 1 of 2)
Organism: an organism or community that the file does not name
276 reactions and 202 genes.

reaction | equation | compartment | EC | gene rule | PMID
rxn12636_c0: aminopeptidase | H+ + H2O + met-L-ala-L <-> L-Methionine + L-Alanine | cytosol | - | kb|g.23407.CDS.1707 or kb|g.23407.CDS.860 | -
rxn12644_c0: aminopeptidase | H2O + ala-L-Thr-L <-> L-Alanine + L-Threonine | cytosol | - | kb|g.23407.CDS.1707 or kb|g.23407.CDS.860 | -
rxn12640_c0: aminopeptidase | H2O + ala-L-glu-L <-> L-Alanine + L-Glutamate | cytosol | - | kb|g.23407.CDS.1707 or kb|g.23407.CDS.860 | -
rxn12634_c0: aminopeptidase | H2O + gly-glu-L <-> Glycine + L-Glutamate | cytosol | - | kb|g.23407.CDS.1707 or kb|g.23407.CDS.860 | -
rxn02339_c0: 4-Hydroxy-L-glutamate:2-oxoglutarate aminotransferase | 2-Oxoglutarate + 4-Hydroxy-L-glutamate <-> L-Glutamate + 4-Hydroxy-2-oxoglutarate | cytosol | 2.6.1.23 | kb|g.23407.CDS.934 or kb|g.23407.CDS.1476 or kb|g.23407.CDS.1610 or kb|g.23407.CDS.1723 or kb|g.23407.CDS.1600 | -
rxn01210_c0: 10-Formyltetrahydrofolate:L-glutamate ligase (ADP-forming) | ATP + L-Glutamate + 10-Formyltetrahydrofolate -> H+ + ADP + Phosphate + 10-Formyl-THF-L-glutamate | cytosol | 6.3.2.12, 6.3.2.17 | kb|g.23407.CDS.41 and kb|g.23407.CDS.41 | -
rxn12637_c0: aminopeptidase | H2O + gly-asp-L <-> L-Aspartate + Glycine | cytosol | 3.4.13.18 | kb|g.23407.CDS.1707 or kb|g.23407.CDS.860 | -
rxn12844_c0: Gly-Cys aminopeptidase | H2O + Gly-Cys <-> L-Cysteine + Glycine | cytosol | 3.4.11.2 | kb|g.23407.CDS.1707 or kb|g.23407.CDS.860 | -
rxn12645_c0: aminopeptidase | H2O + gly-asn-L <-> Glycine + L-Asparagine | cytosol | - | kb|g.23407.CDS.1707 or kb|g.23407.CDS.860 | -
rxn12845_c0: Gly-Leu aminopeptidase | H2O + Gly-Leu <-> Glycine + L-Leucine | cytosol | 3.4.11.2 | kb|g.23407.CDS.1707 or kb|g.23407.CDS.860 | -
rxn12641_c0: aminopeptidase | H2O + L-alanylglycine <-> L-Alanine + Glycine | cytosol | 3.4.13.18 | kb|g.23407.CDS.1707 or kb|g.23407.CDS.860 | -
rxn12646_c0: aminopeptidase | H2O + Gly-Gln <-> Glycine + L-Glutamine | cytosol | 3.4.13.18 | kb|g.23407.CDS.1707 or kb|g.23407.CDS.860 | -
rxn12846_c0: Gly-Phe aminopeptidase | H2O + Gly-Phe <-> Glycine + L-Phenylalanine | cytosol | 3.4.11.2 | kb|g.23407.CDS.1707 or kb|g.23407.CDS.860 | -
rxn12847_c0: Gly-Try aminopeptidase | H2O + Gly-Tyr <-> Glycine + L-Tyrosine | cytosol | 3.4.11.2 | kb|g.23407.CDS.1707 or kb|g.23407.CDS.860 | -
rxn12635_c0: aminopeptidase | H2O + Gly-Met <-> L-Methionine + Glycine | cytosol | 3.4.13.18 | kb|g.23407.CDS.1707 or kb|g.23407.CDS.860 | -
rxn09310_c0: thiazole phosphate synthesis | ATP + L-Cysteine + 1-deoxy-D-xylulose5-phosphate + L-Tyrosine -> PPi + AMP + H2O + L-Alanine + CO2 + 4-Hydroxy-benzylalcohol + 4-Methyl-5--2-phosphoethyl-thiazole | cytosol | - | unknown genes and (kb|g.23407.CDS.430 or kb|g.23407.CDS.1181) and unknown genes | -
rxn12633_c0: aminopeptidase | H2O + ala-L-asp-L <-> L-Alanine + L-Aspartate | cytosol | 3.4.13.18 | kb|g.23407.CDS.1707 or kb|g.23407.CDS.860 | -
rxn12642_c0: aminopeptidase | H2O + Ala-His <-> L-Alanine + L-Histidine | cytosol | 3.4.13.18 | kb|g.23407.CDS.1707 or kb|g.23407.CDS.860 | -
rxn12639_c0: aminopeptidase | H2O + Ala-Gln <-> L-Alanine + L-Glutamine | cytosol | 3.4.13.18 | kb|g.23407.CDS.1707 or kb|g.23407.CDS.860 | -
rxn01816_c0: O-Succinyl-L-homoserine succinate-lyase (adding cysteine) | Cystathionine + Succinate <-> L-Cysteine + O-Succinyl-L-homoserine | cytosol | 2.5.1.48 | kb|g.23407.CDS.1875 | -
rxn00816_c0: Lactose galactohydrolase | H2O + LACT <-> D-Glucose + Galactose | cytosol | 3.2.1.108, 3.2.1.23 | kb|g.23407.CDS.1475 or kb|g.23407.CDS.1940 | -
rxn08129_c0: Amylomaltase (maltohexaose) | Maltose + Maltohexaose <-> D-Glucose + Maltoheptaose | cytosol | 2.4.1.25 | kb|g.23407.CDS.1668 | -
rxn08943_c0: Maltodextrin phosphorylase (maltoheptaose) | H+ + Phosphate + Maltoheptaose <-> Glucose-1-phosphate + Maltohexaose | cytosol | - | kb|g.23407.CDS.1520 | -
rxn08941_c0: Maltodextrin phosphorylase (maltopentaose) | H+ + Phosphate + Maltopentaose <-> Glucose-1-phosphate + Maltotetraose | cytosol | - | kb|g.23407.CDS.1520 | -
rxn05740_c0: cpd00155 phosphorylase | H+ + Phosphate + Glycogen <-> Glucose-1-phosphate + glycogen(n-1) | cytosol | - | kb|g.23407.CDS.1520 | -
rxn08942_c0: Maltodextrin phosphorylase (maltohexaose) | H+ + Phosphate + Maltohexaose <-> Glucose-1-phosphate + Maltopentaose | cytosol | - | kb|g.23407.CDS.1520 | -
rxn10304_c0: isopentadecanoyl-lipoteichoic acid synthesis (n=24), linked, glucose substituted | Isopentadecanoyllipoteichoic acid (n=24), linked, unsubstituted + 24 UDP-glucose <-> Isopentadecanoyllipoteichoic acid (n=24), linked, glucose substituted + 24 UDP | cytosol | 2.4.1.52 | kb|g.23407.CDS.1126 or kb|g.23407.CDS.2162 or kb|g.23407.CDS.2015 | -
rxn01923_c0: 2-Methylpropanoyl-CoA:oxygen 2,3-oxidoreductase | 2 Isobutyryl-CoA + O2 -> 2 H2O + 2 Methacrylyl-CoA | cytosol | 1.3.99.2 | kb|g.23407.CDS.1470 | -
rxn05229_c0: NCAIR synthetase and NCAIR mutase | ATP + AIR + H2CO3 -> H+ + ADP + Phosphate + 5'-Phosphoribosyl-4-carboxy-5-aminoimidazole | cytosol | - | kb|g.23407.CDS.1114 and kb|g.23407.CDS.1793 | -
rxn08297_c0: diacylglycerol kinase (n-C16:0) | ATP + 1,2-Diacyl-sn-glycerol dihexadecanoyl <-> ADP + 1,2-dihexadecanoyl-sn-glycerol 3-phosphate | cytosol | 2.7.1.107 | kb|g.23407.CDS.600 | -
rxn08309_c0: CDP-diacylglycerol synthetase (n-C16:0) | 1,2-dihexadecanoyl-sn-glycerol 3-phosphate + CTP <-> PPi + CDP-1,2-dihexadecanoylglycerol | cytosol | 2.7.7.41 | kb|g.23407.CDS.574 | -
rxn09111_c0: Phosphatidylglycerol synthase (n-C16:0) | Glycerol-3-phosphate + CDP-1,2-dihexadecanoylglycerol <-> CMP + Phosphatidylglycerophosphate dihexadecanoyl | cytosol | 2.7.8.5 | kb|g.23407.CDS.1422 | -
rxn09104_c0: phosphatidylglycerol phosphate phosphatase (n-C16:0) | H2O + Phosphatidylglycerophosphate dihexadecanoyl -> H+ + Phosphate + Phosphatidylglycerol dihexadecanoyl | cytosol | 3.1.3.27 | kb|g.23407.CDS.997 | -
rxn10334_c0: palmitoyl-cardiolipin synthase | 2 Phosphatidylglycerol dihexadecanoyl <-> Glycerol + Palmitoylcardiolipin (B. subtilis) | cytosol | - | kb|g.23407.CDS.2207 or kb|g.23407.CDS.1976 | -
rxn10340_c0: isopentadecanoyl-cardiolipin synthase | 2 Diisopentadecanoylphosphatidylglycerol <-> Isopentadecanoylcardiolipin (B. subtilis) + Glycerol | cytosol | - | kb|g.23407.CDS.2207 or kb|g.23407.CDS.1976 | -
rxn10337_c0: isoheptadecanoyl-cardiolipin synthase | 2 Diisoheptadecanoylphosphatidylglycerol <-> Glycerol + Isoheptadecanoylcardiolipin (B. subtilis) | cytosol | - | kb|g.23407.CDS.2207 or kb|g.23407.CDS.1976 | -
rxn10338_c0: anteisoheptadecanoyl-cardiolipin synthase | 2 Dianteisoheptadecanoylphosphatidylglycerol <-> Glycerol + Anteisoheptadecanoylcardiolipin (B. subtilis) | cytosol | - | kb|g.23407.CDS.2207 or kb|g.23407.CDS.1976 | -
rxn10341_c0: anteisopentadecanoyl-cardiolipin synthase | 2 Dianteisopentadecanoylphosphatidylglycerol <-> Glycerol + Anteisopentadecanoylcardiolipin (B. subtilis) | cytosol | - | kb|g.23407.CDS.2207 or kb|g.23407.CDS.1976 | -
rxn10335_c0: myristoyl-cardiolipin synthase | 2 Phosphatidylglycerol ditetradecanoyl <-> Glycerol + Myristoylcardiolipin (B. subtilis) | cytosol | - | kb|g.23407.CDS.2207 or kb|g.23407.CDS.1976 | -
rxn10342_c0: isohexadecanoyl-cardiolipin synthase | 2 Diisohexadecanoylphosphatidylglycerol <-> Glycerol + Isohexadecanoylcardiolipin (B. subtilis) | cytosol | - | kb|g.23407.CDS.2207 or kb|g.23407.CDS.1976 | -
rxn10339_c0: isotetradecanoyl-cardiolipin synthase | 2 Diisotetradecanoylphosphatidylglycerol <-> Glycerol + Isotetradecanoylcardiolipin (B. subtilis) | cytosol | - | kb|g.23407.CDS.2207 or kb|g.23407.CDS.1976 | -
rxn10336_c0: stearoyl-cardiolipin synthase | 2 Phosphatidylglycerol dioctadecanoyl <-> Glycerol + Stearoylcardiolipin (B. subtilis) | cytosol | - | kb|g.23407.CDS.2207 or kb|g.23407.CDS.1976 | -
rxn10199_c0: Peptidoglycan subunit synthesis | Peptidoglycan polymer (n-1 subunits) + Undecaprenyl-diphospho-N-acetylmuramoyl--N-acetylglucosamine-L-ala-D-glu-meso-2-6-diaminopimeloyl-D-ala-D-ala <-> Bactoprenyl diphosphate + Peptidoglycan polymer (n subunits) | cytosol | - | kb|g.23407.CDS.1676 or kb|g.23407.CDS.1557 or kb|g.23407.CDS.1934 or kb|g.23407.CDS.1665 or kb|g.23407.CDS.1138 or kb|g.23407.CDS.1831 | -
rxn10324_c0: isohexadecanoyl-lipoteichoic acid synthesis (n=24), unlinked, D-alanine substituted | 24 ATP + 24 D-Alanine + Isohexadecanoyllipoteichoic acid (n=24), linked, unsubstituted -> 24 PPi + 24 AMP + Isohexadecanoyllipoteichoic acid (n=24), linked, D-alanine substituted | cytosol | - | kb|g.23407.CDS.2125 | -
rxn08294_c0: diacylglycerol kinase (n-C12:0) | ATP + 1,2-Diacyl-sn-glycerol didodecanoyl <-> ADP + 1,2-didodecanoyl-sn-glycerol 3-phosphate | cytosol | 2.7.1.107 | kb|g.23407.CDS.600 | -
rxn08306_c0: CDP-diacylglycerol synthetase (n-C12:0) | CTP + 1,2-didodecanoyl-sn-glycerol 3-phosphate <-> PPi + CDP-1,2-didodecanoylglycerol | cytosol | 2.7.7.41 | kb|g.23407.CDS.574 | -
rxn09108_c0: Phosphatidylglycerol synthase (n-C12:0) | Glycerol-3-phosphate + CDP-1,2-didodecanoylglycerol <-> CMP + Phosphatidylglycerophosphate didodecanoyl | cytosol | 2.7.8.5 | kb|g.23407.CDS.1422 | -
rxn09101_c0: phosphatidylglycerol phosphate phosphatase (n-C14:0) | H2O + Phosphatidylglycerophosphate didodecanoyl -> H+ + Phosphate + Phosphatidylglycerol didodecanoyl | cytosol | 3.1.3.27 | kb|g.23407.CDS.997 | -
rxn10255_c0: isotetradecanoyl-Diacylglycerol kinase | ATP + 1,2-Diisotetradecanoyl-sn-glycerol <-> ADP + 1,2-diisotetradecanoyl-sn-glycerol 3-phosphate | cytosol | 2.7.1.107 | kb|g.23407.CDS.600 | -
rxn10222_c0: isotetradecanoyl-phosphatidate cytidylyltransferase | CTP + 1,2-diisotetradecanoyl-sn-glycerol 3-phosphate <-> PPi + CDP-1,2-diisotetradecanoylglycerol | cytosol | 2.7.7.41 | kb|g.23407.CDS.574 | -
rxn10261_c0: isotetradecanoyl-CDPdiacylglycerol:sn-glycerol-3-phosphate 3-phosphatidyltransferase | Glycerol-3-phosphate + CDP-1,2-diisotetradecanoylglycerol <-> CMP + Diisotetradecanoylphosphatidylglycerophosphate | cytosol | 2.7.8.5 | kb|g.23407.CDS.1422 | -
rxn10267_c0: isotetradecanoyl-Phosphatidylglycerophosphate phosphohydrolase | H2O + Diisotetradecanoylphosphatidylglycerophosphate -> H+ + Phosphate + Diisotetradecanoylphosphatidylglycerol | cytosol | 3.1.3.27 | kb|g.23407.CDS.997 | -
rxn10308_c0: myristoyl-lipoteichoic acid synthesis (n=24), linked, N-acetylglucosamine substituted | Myristoyllipoteichoic acid (n=24), linked, unsubstituted + 24 UDP-N-acetylglucosamine <-> 24 UDP + Myristoyllipoteichoic acid (n=24), linked, N-acetyl-D-glucosamine | cytosol | 2.7.8.- | kb|g.23407.CDS.1580 | -
rxn03409_c0: Undecaprenyl-diphospho-N-acetylmuramoyl-(N-acetylglucosamine)- | ATP + Undecaprenyl-diphospho-N-acetylmuramoyl--N-acetylglucosamine-L-ala-D-glu-meso-2-6-diaminopimeloyl-D-ala-D-ala + NH3 -> H+ + ADP + Phosphate + Undecaprenyl-diphospho-N-acetylmuramoyl-(N-acetylglucosamine)-L-alanyl-D-glutaminyl-meso-2,6-diaminopimeloyl-D-alanyl-D-alanine | cytosol | 6.3.1.2 | kb|g.23407.CDS.1677 or kb|g.23407.CDS.1278 | -
rxn13782_c0: Protein biosynthesis | -> Protein biosynthesis | cytosol | - | (kb|g.23407.CDS.477 or kb|g.23407.CDS.58) and kb|g.23407.CDS.203 and kb|g.23407.CDS.156 and kb|g.23407.CDS.515 and kb|g.23407.CDS.244 and kb|g.23407.CDS.875 and kb|g.23407.CDS.2126 and kb|g.23407.CDS.909 and unknown gene and kb|g.23407.CDS.582 and kb|g.23407.CDS.46 and kb|g.23407.CDS.581 and (kb|g.23407.CDS.948 or kb|g.23407.CDS.545) and unknown gene and kb|g.23407.CDS.1644 and unknown genes and kb|g.23407.CDS.388 and kb|g.23407.CDS.984 and kb|g.23407.CDS.227 and unknown genes and kb|g.23407.CDS.1338 and kb|g.23407.CDS.1253 and (kb|g.23407.CDS.411 or kb|g.23407.CDS.1745 or kb|g.23407.CDS.2182) and unknown gene and kb|g.23407.CDS.311 and kb|g.23407.CDS.1098 and (kb|g.23407.CDS.965 or kb|g.23407.CDS.1122) and kb|g.23407.CDS.1915 and unknown gene and kb|g.23407.CDS.857 and kb|g.23407.CDS.1042 and kb|g.23407.CDS.840 and unknown genes and kb|g.23407.CDS.614 and kb|g.23407.CDS.1776 and kb|g.23407.CDS.1467 and unknown genes and (kb|g.23407.CDS.220 or kb|g.23407.CDS.71) and kb|g.23407.CDS.605 and kb|g.23407.CDS.375 and kb|g.23407.CDS.315 and kb|g.23407.CDS.1109 and kb|g.23407.CDS.811 and kb|g.23407.CDS.1739 and kb|g.23407.CDS.849 and kb|g.23407.CDS.749 and kb|g.23407.CDS.521 and kb|g.23407.CDS.1375 and kb|g.23407.CDS.38 and kb|g.23407.CDS.1168 and kb|g.23407.CDS.1091 and kb|g.23407.CDS.402 and kb|g.23407.CDS.1075 and (kb|g.23407.CDS.739 or kb|g.23407.CDS.912) and kb|g.23407.CDS.1201 and unknown gene and kb|g.23407.CDS.558 and unknown gene and kb|g.23407.CDS.269 and kb|g.23407.CDS.979 and kb|g.23407.CDS.283 and unknown gene and kb|g.23407.CDS.1452 and kb|g.23407.CDS.316 and kb|g.23407.CDS.1848 and kb|g.23407.CDS.1969 and kb|g.23407.CDS.37 and unknown genes and kb|g.23407.CDS.1437 and kb|g.23407.CDS.930 and kb|g.23407.CDS.302 | -
rxn08298_c0: diacylglycerol kinase (n-C16:1) | ATP + 1,2-Diacyl-sn-glycerol dihexadec-9-enoyl <-> ADP + 1,2-dihexadec-9-enoyl-sn-glycerol 3-phosphate | cytosol | 2.7.1.107 | kb|g.23407.CDS.600 | -
rxn08310_c0: CDP-diacylglycerol synthetase (n-C16:1) | CTP + 1,2-dihexadec-9-enoyl-sn-glycerol 3-phosphate <-> PPi + CDP-1,2-dihexadec-9-enoylglycerol | cytosol | 2.7.7.41 | kb|g.23407.CDS.574 | -
rxn09112_c0: Phosphatidylglycerol synthase (n-C16:1) | Glycerol-3-phosphate + CDP-1,2-dihexadec-9-enoylglycerol <-> CMP + Phosphatidylglycerophosphate dihexadec-9-enoyl | cytosol | 2.7.8.5 | kb|g.23407.CDS.1422 | -
rxn09105_c0: phosphatidylglycerol phosphate phosphatase (n-C16:1) | H2O + Phosphatidylglycerophosphate dihexadec-9-enoyl -> H+ + Phosphate + Phosphatidylglycerol dihexadec-9-enoyl | cytosol | 3.1.3.27 | kb|g.23407.CDS.997 | -
rxn08549_c0: glycerol-3-phosphate acyltransferase (C16:0) | Glycerol-3-phosphate + Palmitoyl-ACP -> ACP + 1-hexadecanoyl-sn-glycerol 3-phosphate | cytosol | 2.3.1.15 | unknown gene and kb|g.23407.CDS.17 | -
rxn05408_c0: 2-methylpropionyl-CoA:[acyl-carrier-protein] transferase | ACP + Isobutyryl-CoA <-> CoA + isobutyryl-ACP | cytosol | 2.3.1.0 | kb|g.23407.CDS.882 or kb|g.23407.CDS.720 | -
rxn05453_c0: 13-methyl-tetra-decanoyl-ACP:[acyl-carrier-protein] transferase | CoA + 13-methyl-tetra-decanoyl-ACP <-> ACP + fa3coa | cytosol | 2.3.1.0 | kb|g.23407.CDS.882 or kb|g.23407.CDS.720 | -
rxn10217_c0: isopentadecanoyl-1-acylglycerol-3-phosphate O-acyltransferase | fa3coa + 1-isopentadecanoyl-sn-glycerol 3-phosphate -> CoA + 1,2-diisopentadecanoyl-sn-glycerol 3-phosphate | cytosol | 2.3.1.51 | kb|g.23407.CDS.2138 | -
rxn10256_c0: isopentadecanoyl-Diacylglycerol kinase | ATP + 1,2-Diisopentadecanoyl-sn-glycerol <-> ADP + 1,2-diisopentadecanoyl-sn-glycerol 3-phosphate | cytosol | 2.7.1.107 | kb|g.23407.CDS.600 | -
rxn10223_c0: isopentadecanoyl-phosphatidate cytidylyltransferase | CTP + 1,2-diisopentadecanoyl-sn-glycerol 3-phosphate <-> PPi + CDP-1,2-diisopentadecanoylglycerol | cytosol | 2.7.7.41 | kb|g.23407.CDS.574 | -
rxn10262_c0: isopentadecanoyl-CDPdiacylglycerol:sn-glycerol-3-phosphate 3-phosphatidyltransferase | Glycerol-3-phosphate + CDP-1,2-diisopentadecanoylglycerol <-> CMP + Diisopentadecanoylphosphatidylglycerophosphate | cytosol | 2.7.8.5 | kb|g.23407.CDS.1422 | -
rxn10268_c0: isopentadecanoyl-Phosphatidylglycerophosphate phosphohydrolase | H2O + Diisopentadecanoylphosphatidylglycerophosphate -> H+ + Phosphate + Diisopentadecanoylphosphatidylglycerol | cytosol | 3.1.3.27 | kb|g.23407.CDS.997 | -
rxn10208_c0: isopentadecanoyl-glycerol-3-phosphate O-acyltransferase | Glycerol-3-phosphate + fa3coa -> CoA + 1-isopentadecanoyl-sn-glycerol 3-phosphate | cytosol | 2.3.1.15 | unknown gene and kb|g.23407.CDS.17 | -
rxn05452_c0: 14-methyl-hexa-decanoyl-ACP:[acyl-carrier-protein] transferase | CoA + 14-methyl-hexa-decanoyl-ACP <-> fa12coa + ACP | cytosol | 2.3.1.0 | kb|g.23407.CDS.882 or kb|g.23407.CDS.720 | -
rxn10215_c0: anteisoheptadecanoyl-1-acylglycerol-3-phosphate O-acyltransferase | 1-anteisoheptadecanoyl-sn-glycerol 3-phosphate + fa12coa -> 1,2-dianteisoheptadecanoyl-sn-glycerol 3-phosphate + CoA | cytosol | 2.3.1.51 | kb|g.23407.CDS.2138 | -
rxn10221_c0: anteisoheptadecanoyl-phosphatidate cytidylyltransferase | 1,2-dianteisoheptadecanoyl-sn-glycerol 3-phosphate + CTP <-> PPi + CDP-1,2-dianteisoheptadecanoylglycerol | cytosol | 2.7.7.41 | kb|g.23407.CDS.574 | -
rxn10260_c0: anteisoheptadecanoyl-CDPdiacylglycerol:sn-glycerol-3-phosphate 3-phosphatidyltransferase | Glycerol-3-phosphate + CDP-1,2-dianteisoheptadecanoylglycerol <-> CMP + Dianteisoheptadecanoylphosphatidylglycerophosphate | cytosol | 2.7.8.5 | kb|g.23407.CDS.1422 | -
rxn10266_c0: anteisoheptadecanoyl-Phosphatidylglycerophosphate phosphohydrolase | H2O + Dianteisoheptadecanoylphosphatidylglycerophosphate -> H+ + Phosphate + Dianteisoheptadecanoylphosphatidylglycerol | cytosol | 3.1.3.27 | kb|g.23407.CDS.997 | -
rxn10227_c0: anteisoheptadecanoyl-CDPdiacylglycerol-serine O-phosphatidyltransferase | L-Serine + CDP-1,2-dianteisoheptadecanoylglycerol -> H+ + CMP + Dianteisoheptadecanoylphosphatidylserine | cytosol | 2.7.8.8 | unknown gene | -
rxn10233_c0: anteisoheptadecanoyl-phosphatidylserine decarboxylase | 2 H+ + Dianteisoheptadecanoylphosphatidylserine -> CO2 + Dianteisoheptadecanoylphosphatidylethanolamine | cytosol | 4.1.1.65 | unknown gene | -
rxn10254_c0: anteisoheptadecanoyl-Diacylglycerol kinase | ATP + 1,2-Dianteisoheptadecanoyl-sn-glycerol <-> ADP + 1,2-dianteisoheptadecanoyl-sn-glycerol 3-phosphate | cytosol | 2.7.1.107 | kb|g.23407.CDS.600 | -
rxn10206_c0: anteisoheptadecanoyl-glycerol-3-phosphate O-acyltransferase | fa12coa + Glycerol-3-phosphate -> 1-anteisoheptadecanoyl-sn-glycerol 3-phosphate + CoA | cytosol | 2.3.1.15 | unknown gene and kb|g.23407.CDS.17 | -
rxn05459_c0: stearyl-ACP:[acyl-carrier-protein] transferase | CoA + Octodecanoyl-ACP <-> ACP + strcoa | cytosol | 2.3.1.3 | kb|g.23407.CDS.882 or kb|g.23407.CDS.720 | -
rxn10213_c0: stearoyl-1-acylglycerol-3-phosphate O-acyltransferase | 1-octadecanoyl-sn-glycerol 3-phosphate + strcoa -> CoA + 1,2-dioctadecanoyl-sn-glycerol 3-phosphate | cytosol | 2.3.1.51 | kb|g.23407.CDS.2138 | -
rxn08311_c0: CDP-diacylglycerol synthetase (n-C18:0) | CTP + 1,2-dioctadecanoyl-sn-glycerol 3-phosphate <-> PPi + CDP-1,2-dioctadecanoylglycerol | cytosol | 2.7.7.41 | kb|g.23407.CDS.574 | -
rxn09113_c0: Phosphatidylglycerol synthase (n-C18:0) | Glycerol-3-phosphate + CDP-1,2-dioctadecanoylglycerol <-> CMP + Phosphatidylglycerophosphate dioctadecanoyl | cytosol | 2.7.8.5 | kb|g.23407.CDS.1422 | -
rxn09106_c0: phosphatidylglycerol phosphate phosphatase (n-C18:0) | H2O + Phosphatidylglycerophosphate dioctadecanoyl -> H+ + Phosphate + Phosphatidylglycerol dioctadecanoyl | cytosol | 3.1.3.27 | kb|g.23407.CDS.997 | -
rxn09210_c0: Phosphatidylserine syntase (n-C18:0) | CDP-1,2-dioctadecanoylglycerol + L-Serine -> H+ + CMP + phosphatidylserine dioctadecanoyl | cytosol | 2.7.8.8 | unknown gene | -
rxn09202_c0: Phosphatidylserine decarboxylase (n-C18:0) | 2 H+ + phosphatidylserine dioctadecanoyl -> CO2 + phosphatidylethanolamine dioctadecanoyl | cytosol | 4.1.1.65 | unknown gene | -
rxn08299_c0: diacylglycerol kinase (n-C18:0) | ATP + 1,2-Diacyl-sn-glycerol dioctadecanoyl <-> ADP + 1,2-dioctadecanoyl-sn-glycerol 3-phosphate | cytosol | 2.7.1.107 | kb|g.23407.CDS.600 | -
rxn05383_c0: 3-methylbutanoyl-CoA:[acyl-carrier-protein] transferase | ACP + Isovaleryl-CoA <-> CoA + isovaleryl-ACP | cytosol | 2.3.1.0 | kb|g.23407.CDS.882 or kb|g.23407.CDS.720 | -
rxn05384_c0: 3-methylbutanoyl-ACP:malonyl-[acyl-carrier-protein] C-acyltransferase (decarboxylating) | H+ + Malonyl-acyl-carrierprotein- + isovaleryl-ACP -> ACP + CO2 + 5-methyl-3-oxo-hexanoyl-ACP | cytosol | 2.3.1.0 | unknown gene | -
rxn05456_c0: 14-methyl-pentadecanoyl-ACP:[acyl-carrier-protein] transferase | CoA + 14-methyl-pentadecanoyl-ACP <-> ACP + fa6coa | cytosol | 2.3.1.0 | kb|g.23407.CDS.882 or kb|g.23407.CDS.720 | -
rxn10219_c0: isohexadecanoyl-1-acylglycerol-3-phosphate O-acyltransferase | 1-isohexadecanoyl-sn-glycerol 3-phosphate + fa6coa -> CoA + 1,2-diisohexadecanoyl-sn-glycerol 3-phosphate | cytosol | 2.3.1.51 | kb|g.23407.CDS.2138 | -
rxn10225_c0: isohexadecanoyl-phosphatidate cytidylyltransferase | 1,2-diisohexadecanoyl-sn-glycerol 3-phosphate + CTP <-> PPi + CDP-1,2-diisohexadecanoylglycerol | cytosol | 2.7.7.41 | kb|g.23407.CDS.574 | -
rxn10264_c0: isohexadecanoyl-CDPdiacylglycerol:sn-glycerol-3-phosphate 3-phosphatidyltransferase | CDP-1,2-diisohexadecanoylglycerol + Glycerol-3-phosphate <-> CMP + Diisohexadecanoylphosphatidylglycerophosphate | cytosol | 2.7.8.5 | kb|g.23407.CDS.1422 | -
rxn10270_c0: isohexadecanoyl-Phosphatidylglycerophosphate phosphohydrolase | H2O + Diisohexadecanoylphosphatidylglycerophosphate -> H+ + Phosphate + Diisohexadecanoylphosphatidylglycerol | cytosol | 3.1.3.27 | kb|g.23407.CDS.997 | -
rxn10258_c0: isohexadecanoyl-Diacylglycerol kinase | ATP + 1,2-Diisohexadecanoyl-sn-glycerol <-> ADP + 1,2-diisohexadecanoyl-sn-glycerol 3-phosphate | cytosol | 2.7.1.107 | kb|g.23407.CDS.600 | -
rxn10210_c0: isohexadecanoyl-glycerol-3-phosphate O-acyltransferase | Glycerol-3-phosphate + fa6coa -> CoA + 1-isohexadecanoyl-sn-glycerol 3-phosphate | cytosol | 2.3.1.15 | unknown gene and kb|g.23407.CDS.17 | -
rxn05455_c0: 12-methyl-tridecanoyl-ACP:[acyl-carrier-protein] transferase | CoA + 12-methyl-tridecanoyl-ACP <-> ACP + fa1coa | cytosol | 2.3.1.0 | kb|g.23407.CDS.882 or kb|g.23407.CDS.720 | -
rxn10207_c0: isotetradecanoyl-glycerol-3-phosphate O-acyltransferase | Glycerol-3-phosphate + fa1coa -> CoA + 1-isotetradecanoyl-sn-glycerol 3-phosphate | cytosol | 2.3.1.15 | unknown gene and kb|g.23407.CDS.17 | -
rxn10216_c0: isotetradecanoyl-1-acylglycerol-3-phosphate O-acyltransferase | fa1coa + 1-isotetradecanoyl-sn-glycerol 3-phosphate -> CoA + 1,2-diisotetradecanoyl-sn-glycerol 3-phosphate | cytosol | 2.3.1.51 | kb|g.23407.CDS.2138 | -
rxn05451_c0: 12-methyl-tetra-decanoyl-ACP:[acyl-carrier-protein] transferase | CoA + 12-methyl-tetra-decanoyl-ACP <-> ACP + fa4coa | cytosol | 2.3.1.0 | kb|g.23407.CDS.882 or kb|g.23407.CDS.720 | -
rxn10209_c0: anteisopentadecanoyl-glycerol-3-phosphate O-acyltransferase | Glycerol-3-phosphate + fa4coa -> CoA + 1-anteisopentadecanoyl-sn-glycerol 3-phosphate | cytosol | 2.3.1.15 | unknown gene and kb|g.23407.CDS.17 | -
rxn10218_c0: anteisopentadecanoyl-1-acylglycerol-3-phosphate O-acyltransferase | fa4coa + 1-anteisopentadecanoyl-sn-glycerol 3-phosphate -> CoA + 1,2-dianteisopentadecanoyl-sn-glycerol 3-phosphate | cytosol | 2.3.1.51 | kb|g.23407.CDS.2138 | -
rxn10257_c0: anteisopentadecanoyl-Diacylglycerol kinase | ATP + 1,2-Dianteisopentadecanoyl-sn-glycerol <-> ADP + 1,2-dianteisopentadecanoyl-sn-glycerol 3-phosphate | cytosol | 2.7.1.107 | kb|g.23407.CDS.600 | -
rxn10224_c0: anteisopentadecanoyl-phosphatidate cytidylyltransferase | CTP + 1,2-dianteisopentadecanoyl-sn-glycerol 3-phosphate <-> PPi + CDP-1,2-dianteisopentadecanoylglycerol | cytosol | 2.7.7.41 | kb|g.23407.CDS.574 | -
rxn10263_c0: anteisopentadecanoyl-CDPdiacylglycerol:sn-glycerol-3-phosphate 3-phosphatidyltransferase | Glycerol-3-phosphate + CDP-1,2-dianteisopentadecanoylglycerol <-> CMP + Dianteisopentadecanoylphosphatidylglycerophosphate | cytosol | 2.7.8.5 | kb|g.23407.CDS.1422 | -
rxn10269_c0: anteisopentadecanoyl-Phosphatidylglycerophosphate phosphohydrolase | H2O + Dianteisopentadecanoylphosphatidylglycerophosphate -> H+ + Phosphate + Dianteisopentadecanoylphosphatidylglycerol | cytosol | 3.1.3.27 | kb|g.23407.CDS.997 | -
rxn05358_c0: 2-methylbutanoyl-CoA:[acyl-carrier-protein] transferase | ACP + 2-Methylbutyryl-CoA <-> CoA + 2-methylbutyryl-ACP | cytosol | 2.3.1.0 | kb|g.23407.CDS.882 or kb|g.23407.CDS.720 | -
rxn05359_c0: 4-methyl-3-oxo-hexanoyl-ACP:malonyl-[acyl-carrier-protein] C-acyltransferase (decarboxylating) | H+ + Malonyl-acyl-carrierprotein- + 2-methylbutyryl-ACP -> ACP + CO2 + 4-methyl-3-oxo-hexanoyl-ACP | cytosol | 2.3.1.0 | unknown gene | -
rxn05457_c0: tetradecanoyl-ACP:[acyl-carrier-protein] transferase | CoA + Myristoyl-ACP <-> ACP + Myristoyl-CoA | cytosol | - | kb|g.23407.CDS.882 or kb|g.23407.CDS.720 | -
rxn10203_c0: myristoyl-glycerol-3-phosphate O-acyltransferase | Glycerol-3-phosphate + Myristoyl-CoA -> CoA + 1-tetradecanoyl-sn-glycerol 3-phosphate | cytosol | 2.3.1.15 | unknown gene and kb|g.23407.CDS.17 | -
rxn10212_c0: myristoyl-1-acylglycerol-3-phosphate O-acyltransferase | 1-tetradecanoyl-sn-glycerol 3-phosphate + Myristoyl-CoA -> CoA + 1,2-ditetradecanoyl-sn-glycerol 3-phosphate | cytosol | 2.3.1.51 | kb|g.23407.CDS.2138 | -
rxn08295_c0: diacylglycerol kinase (n-C14:0) | ATP + 1,2-Diacyl-sn-glycerol ditetradecanoyl <-> ADP + 1,2-ditetradecanoyl-sn-glycerol 3-phosphate | cytosol | 2.7.1.107 | kb|g.23407.CDS.600 | -
rxn08307_c0: CDP-diacylglycerol synthetase (n-C14:0) | CTP + 1,2-ditetradecanoyl-sn-glycerol 3-phosphate <-> PPi + CDP-1,2-ditetradecanoylglycerol | cytosol | 2.7.7.41 | kb|g.23407.CDS.574 | -
rxn09109_c0: Phosphatidylglycerol synthase (n-C14:0) | Glycerol-3-phosphate + CDP-1,2-ditetradecanoylglycerol <-> CMP + Phosphatidylglycerophosphate ditetradecanoyl | cytosol | 2.7.8.5 | kb|g.23407.CDS.1422 | -
rxn09102_c0: phosphatidylglycerol phosphate phosphatase (n-C14:0) | H2O + Phosphatidylglycerophosphate ditetradecanoyl -> H+ + Phosphate + Phosphatidylglycerol ditetradecanoyl | cytosol | 3.1.3.27 | kb|g.23407.CDS.997 | -
rxn08084_c0: 1-tetradecanoyl-sn-glycerol 3-phosphate O-acyltransferase (n-C14:0) | 1-tetradecanoyl-sn-glycerol 3-phosphate + Myristoyl-ACP -> ACP + 1,2-ditetradecanoyl-sn-glycerol 3-phosphate | cytosol | 2.3.1.51 | kb|g.23407.CDS.2138 | -
rxn05454_c0: 15-methyl-hexa-decanoyl-ACP:[acyl-carrier-protein] transferase | CoA + 15-methyl-hexa-decanoyl-ACP <-> ACP + fa11coa | cytosol | 2.3.1.0 | kb|g.23407.CDS.882 or kb|g.23407.CDS.720 | -
rxn10214_c0: isoheptadecanoyl-1-acylglycerol-3-phosphate O-acyltransferase | fa11coa + 1-isoheptadecanoyl-sn-glycerol 3-phosphate -> CoA + 1,2-diisoheptadecanoyl-sn-glycerol 3-phosphate | cytosol | 2.3.1.51 | kb|g.23407.CDS.2138 | -
rxn10253_c0: isoheptadecanoyl-Diacylglycerol kinase | ATP + 1,2-Diisoheptadecanoyl-sn-glycerol <-> ADP + 1,2-diisoheptadecanoyl-sn-glycerol 3-phosphate | cytosol | 2.7.1.107 | kb|g.23407.CDS.600 | -
rxn10220_c0: isoheptadecanoyl-phosphatidate cytidylyltransferase | CTP + 1,2-diisoheptadecanoyl-sn-glycerol 3-phosphate <-> PPi + CDP-1,2-diisoheptadecanoylglycerol | cytosol | 2.7.7.41 | kb|g.23407.CDS.574 | -
rxn10259_c0: isoheptadecanoyl-CDPdiacylglycerol:sn-glycerol-3-phosphate 3-phosphatidyltransferase | CDP-1,2-diisoheptadecanoylglycerol + Glycerol-3-phosphate <-> CMP + Diisoheptadecanoylphosphatidylglycerophosphate | cytosol | 2.7.8.5 | kb|g.23407.CDS.1422 | -
rxn10265_c0: isoheptadecanoyl-Phosphatidylglycerophosphate phosphohydrolase | H2O + Diisoheptadecanoylphosphatidylglycerophosphate -> H+ + Phosphate + Diisoheptadecanoylphosphatidylglycerol | cytosol | 3.1.3.27 | kb|g.23407.CDS.997 | -
rxn10226_c0: isoheptadecanoyl-CDPdiacylglycerol-serine O-phosphatidyltransferase | CDP-1,2-diisoheptadecanoylglycerol + L-Serine -> H+ + CMP + Diisoheptadecanoylphosphatidylserine | cytosol | 2.7.8.8 | unknown gene | -
rxn10232_c0: isoheptadecanoyl-phosphatidylserine decarboxylase | 2 H+ + Diisoheptadecanoylphosphatidylserine -> CO2 + Diisoheptadecanoylphosphatidylethanolamine | cytosol | 4.1.1.65 | unknown gene | -
rxn10205_c0: isoheptadecanoyl-glycerol-3-phosphate O-acyltransferase | Glycerol-3-phosphate + fa11coa -> CoA + 1-isoheptadecanoyl-sn-glycerol 3-phosphate | cytosol | 2.3.1.15 | unknown gene and kb|g.23407.CDS.17 | -
rxn05360_c0: 4-methyl-3-oxo-hexanoyl-ACP:NADP+ oxidoreductase | H+ + NADPH + 4-methyl-3-oxo-hexanoyl-ACP -> NADP + 4-methyl-3-hydroxy-hexanoyl-ACP | cytosol | 1.1.1.0 | unknown gene | -
rxn05361_c0: 4-methyl-3-hydroxy-hexanoyl-ACP hydro-lyase | 4-methyl-3-hydroxy-hexanoyl-ACP -> H2O + 4-methyl-trans-hex-2-enoyl-ACP | cytosol | 4.2.1.0 | unknown gene | -
rxn05433_c0: 4-methyl-trans-hex-2-enoyl-ACP:NAD+ oxidoreductase (A-specific) | H+ + NADH + 4-methyl-trans-hex-2-enoyl-ACP -> NAD + 4-methyl-hexanoyl-ACP | cytosol | 1.3.1.0 | unknown gene | -
rxn05363_c0: 4-methyl-hexanoyl-ACP:malonyl-[acyl-carrier-protein] C-acyltransferase (decarboxylating) | H+ + Malonyl-acyl-carrierprotein- + 4-methyl-hexanoyl-ACP -> ACP + CO2 + 6-methyl-3-oxo-octanoyl-ACP | cytosol | 2.3.1.0 | unknown gene | -
rxn05364_c0: 6-methyl-3-oxo-octanoyl-ACP:NADP+ oxidoreductase | H+ + NADPH + 6-methyl-3-oxo-octanoyl-ACP -> NADP + 6-methyl-3-hydroxy-octanoyl-ACP | cytosol | 1.1.1.0 | unknown gene | -
rxn05365_c0: 6-methyl-3-hydroxy-octanoyl-ACP hydro-lyase | 6-methyl-3-hydroxy-octanoyl-ACP -> H2O + 6-methyl-trans-oct-2-enoyl-ACP | cytosol | 4.2.1.0 | unknown gene | -
rxn05434_c0: 6-methyl-trans-oct-2-enoyl-ACP:NAD+ oxidoreductase (A-specific) | H+ + NADH + 6-methyl-trans-oct-2-enoyl-ACP -> NAD + 6-methyl-octanoyl-ACP | cytosol | 1.3.1.0 | unknown gene | -
rxn05367_c0: 6-methyl-octanoyl-ACP:malonyl-[acyl-carrier-protein] C-acyltransferase (decarboxylating) | H+ + Malonyl-acyl-carrierprotein- + 6-methyl-octanoyl-ACP -> ACP + CO2 + 8-methyl-3-oxo-decanoyl-ACP | cytosol | 2.3.1.0 | unknown gene | -
rxn05368_c0: 8-methyl-3-oxo-decanoyl-ACP:NADP+ oxidoreductase | H+ + NADPH + 8-methyl-3-oxo-decanoyl-ACP -> NADP + 8-methyl-3-hydroxy-decanoyl-ACP | cytosol | 1.1.1.0 | unknown gene | -
rxn05369_c0: 8-methyl-3-hydroxy-decanoyl-ACP hydro-lyase | 8-methyl-3-hydroxy-decanoyl-ACP -> H2O + 8-methyl-trans-dec-2-enoyl-ACP | cytosol | 4.2.1.0 | unknown gene | -
rxn05435_c0: 8-methyl-trans-dec-2-enoyl-ACP:NAD+ oxidoreductase (A-specific) | H+ + NADH + 8-methyl-trans-dec-2-enoyl-ACP -> NAD + 8-methyl-decanoyl-ACP | cytosol | 1.3.1.0 | unknown gene | -
rxn05371_c0: 8-methyl-decanoyl-ACP:malonyl-[acyl-carrier-protein] C-acyltransferase (decarboxylating) | H+ + Malonyl-acyl-carrierprotein- + 8-methyl-decanoyl-ACP -> ACP + CO2 + 10-methyl-3-oxo-dodecanoyl-ACP | cytosol | 2.3.1.0 | unknown gene | -
rxn05372_c0: 10-methyl-3-oxo-dodecanoyl-ACP:NADP+ oxidoreductase | H+ + NADPH + 10-methyl-3-oxo-dodecanoyl-ACP -> NADP + 10-methyl-3-hydroxy-dodecanoyl-ACP | cytosol | 1.1.1.0 | unknown gene | -
rxn05373_c0: 10-methyl-3-hydroxy-dodecanoyl-ACP hydro-lyase | 10-methyl-3-hydroxy-dodecanoyl-ACP -> H2O + 10-methyl-trans-dodec-2-enoyl-ACP | cytosol | 4.2.1.0 | unknown gene | -
rxn05436_c0: 10-methyl-trans-dodec-2-enoyl-ACP:NAD+ oxidoreductase (A-specific) | H+ + NADH + 10-methyl-trans-dodec-2-enoyl-ACP -> NAD + 10-methyl-dodecanoyl-ACP | cytosol | 1.3.1.0 | unknown gene | -
rxn05375_c0: 10-methyl-dodecanoyl-ACP:malonyl-[acyl-carrier-protein] C-acyltransferase (decarboxylating) | H+ + Malonyl-acyl-carrierprotein- + 10-methyl-dodecanoyl-ACP -> ACP + CO2 + 12-methyl-3-oxo-tetra-decanoyl-ACP | cytosol | 2.3.1.0 | unknown gene | -
rxn05376_c0: 12-methyl-3-oxo-tetra-decanoyl-ACP:NADP+ oxidoreductase | H+ + NADPH + 12-methyl-3-oxo-tetra-decanoyl-ACP -> NADP + 12-methyl-3-hydroxy-tetra-decanoyl-ACP | cytosol | 1.1.1.0 | unknown gene | -
rxn05377_c0: 12-methyl-3-hydroxy-tetra-decanoyl-ACP hydro-lyase | 12-methyl-3-hydroxy-tetra-decanoyl-ACP -> H2O + 12-methyl-trans-tetra-dec-2-enoyl-ACP | cytosol | 4.2.1.0 | unknown gene | -
rxn05437_c0: 12-methyl-trans-tetra-dec-2-enoyl-ACP:NAD+ oxidoreductase (A-specific) | H+ + NADH + 12-methyl-trans-tetra-dec-2-enoyl-ACP -> NAD + 12-methyl-tetra-decanoyl-ACP | cytosol | 1.3.1.0 | unknown gene | -